Lipoic acid metabolism in an organism or community that the file does not name
Subsystem of reconstructor (mishakula-group/BioEMMA_article), a genome-scale metabolic model of an organism or community that the file does not name. It holds 3 reactions and 3 genes.
The model file names no subsystems; reactions are grouped by the subsystem or pathway that their identifiers have in BiGG, VMH, KEGG or MetaCyc, so a group may be only a fragment of its pathway.

- (R)-Lipoic acid + ATP → PPi + Lipoyl-AMP in the cytosol. ATP:lipoate adenylyltransferase (EC 2.7.7.63), encoded by ece:Z5988 or eco:b4386.
- Lipoyl-AMP + Apoprotein ⇌ Protein N6-(lipoyl)lysine + AMP + 2 H+ in the cytosol. rxn07585 (EC 2.7.7.63), encoded by ece:Z5988 or eco:b4386.
- Octanoyl-ACP + Apoprotein ⇌ Protein N6-(octanoyl)lysine + H+ + ACP in the cytosol. octanoyl-[acp]:protein N6-octanoyltransferase (EC 2.3.1.181), encoded by eco:b0630.